A KEGG organism pathway
Organism: Staphylococcus aureus subsp. aureus SA957 (CA-MRSA) (Prokaryotes > Bacteria > Bacilli > Staphylococcus) (part 6 of 6)
Derived from the reference map by orthology, which does not show that the pathway is active here.

## Further reactions
* L-Glutamate 5-semialdehyde <=> L-Glutamate. L-Glutamate 5-semialdehyde + NAD+ + H2O <=> L-Glutamate + NADH + H+ (R00245, EC 1.2.1.88). Catalysed by 1-pyrroline-5-carboxylate dehydrogenase: SA957_2392.
* 3'-Phosphoadenylyl sulfate <=> Adenylyl sulfate. 3'-Phosphoadenylyl sulfate + H2O <=> Adenylyl sulfate + Orthophosphate (R00508, EC 3.1.3.7). Catalysed by bifunctional oligoribonuclease and PAP phosphatase NrnA: SA957_1647.
* Galactitol <=> Galactitol 1-phosphate. Galactitol + Protein N(pi)-phospho-L-histidine <=> Galactitol 1-phosphate + Protein histidine (R05570, EC 2.7.1.200). Catalysed by galactitol PTS system EIIA component: SA957_0218; galactitol PTS system EIIB component: SA957_0219; galactitol PTS system EIIC component: SA957_0220.
* Lactose <=> Lactose 6'-phosphate. Protein N(pi)-phospho-L-histidine + Lactose <=> Protein histidine + Lactose 6'-phosphate (R04393, EC 2.7.1.207). Catalysed by lactose PTS system EIIA component: lacF (SA957_2030); lactose PTS system EIICB component: lacE (SA957_2029).
* Lactose 6'-phosphate <=> D-Galactose 6-phosphate. Lactose 6'-phosphate + H2O <=> beta-D-Glucose + D-Galactose 6-phosphate (R03256, EC 3.2.1.85). Catalysed by 6-phospho-beta-galactosidase: lacG (SA957_2028).
* D-Galactose 6-phosphate <=> D-Tagatose 6-phosphate (R03240, EC 5.3.1.26). Catalysed by galactose-6-phosphate isomerase: lacB (SA957_2033), lacA (SA957_2034).
* Raffinose <=> Melibiose. Raffinose + H2O <=> Melibiose + D-Fructose (R02410, EC 3.2.1.26). Catalysed by beta-fructofuranosidase: scrB.
* Stachyose <=> D-Gal alpha 1->6D-Gal alpha 1->6D-Glucose. Stachyose + H2O <=> D-Gal alpha 1->6D-Gal alpha 1->6D-Glucose + D-Fructose (R03635, EC 3.2.1.26). Catalysed by beta-fructofuranosidase: scrB.
* sn-Glycerol 3-phosphate <=> Glycerone phosphate. sn-Glycerol 3-phosphate + NAD+ <=> Glycerone phosphate + NADH + H+ (R00842, EC 1.1.1.94). Catalysed by glycerol-3-phosphate dehydrogenase (NAD(P)+): gpsA (SA957_1362).
* sn-Glycerol 3-phosphate <=> Glycerone phosphate. sn-Glycerol 3-phosphate + NADP+ <=> Glycerone phosphate + NADPH + H+ (R00844, EC 1.1.1.94). Catalysed by glycerol-3-phosphate dehydrogenase (NAD(P)+): gpsA.
* sn-Glycerol 3-phosphate <=> Glycerol. ATP + Glycerol <=> ADP + sn-Glycerol 3-phosphate (R00847, EC 2.7.1.30). Catalysed by glycerol kinase: glpK (SA957_1187).
* sn-Glycerol 3-phosphate <=> Glycerone phosphate. sn-Glycerol 3-phosphate + FAD <=> Glycerone phosphate + FADH2 (R00848, EC 1.1.5.3). Catalysed by glycerol-3-phosphate dehydrogenase: glpD (SA957_1188).
* sn-Glycerol 3-phosphate <=> 1-Acyl-sn-glycerol 3-phosphate. Acyl phosphate + sn-Glycerol 3-phosphate <=> 1-Acyl-sn-glycerol 3-phosphate + Orthophosphate (R12241, EC 2.3.1.275). Catalysed by acyl phosphate:glycerol-3-phosphate acyltransferase: SA957_1246.
* 1,2-Diacyl-sn-glycerol <=> Phosphatidate. ATP + 1,2-Diacyl-sn-glycerol <=> ADP + Phosphatidate (R02240, EC 2.7.1.107). Catalysed by diacylglycerol kinase (ATP): SA957_1822.
* 1,2-Diacyl-sn-glycerol <=> 3-D-Glucosyl-1,2-diacylglycerol. UDP-glucose + 1,2-Diacyl-sn-glycerol <=> UDP + 3-D-Glucosyl-1,2-diacylglycerol (R02689, EC 2.4.1.315). Catalysed by processive 1,2-diacylglycerol beta-glucosyltransferase: ugtP (SA957_0902).
* 3-D-Glucosyl-1,2-diacylglycerol <=> Diglucosyldiacylglycerol. 3-D-Glucosyl-1,2-diacylglycerol + UDP-glucose <=> Diglucosyldiacylglycerol + UDP (R04377, EC 2.4.1.315). Catalysed by processive 1,2-diacylglycerol beta-glucosyltransferase: ugtP.
* Diglucosyldiacylglycerol <=> Glycerophosphoglycoglycerolipid. Phosphatidylglycerol + Diglucosyldiacylglycerol <=> 1,2-Diacyl-sn-glycerol + Glycerophosphoglycoglycerolipid (R05081, EC 2.7.8.20). Catalysed by lipoteichoic acid synthase: SA957_0674.
* alpha-Kojibiosyldiacylglycerol <=> Glycerophosphoglycoglycerolipid. Phosphatidylglycerol + alpha-Kojibiosyldiacylglycerol <=> 1,2-Diacyl-sn-glycerol + Glycerophosphoglycoglycerolipid (R10849, EC 2.7.8.20). Catalysed by lipoteichoic acid synthase: SA957_0674.
* N-Acetyl-D-glucosamine 6-phosphate <=> D-Glucosamine 6-phosphate. N-Acetyl-D-glucosamine 6-phosphate + H2O <=> D-Glucosamine 6-phosphate + Acetate (R02059, EC 3.5.1.25). Catalysed by N-acetylglucosamine-6-phosphate deacetylase: SA957_0656.
* N-Acetyl-D-glucosamine 6-phosphate <=> N-Acetyl-D-mannosamine 6-phosphate (R02087, EC 5.1.3.9). Catalysed by N-acylglucosamine-6-phosphate 2-epimerase: nanE (SA957_0291).
* N-Acetyl-D-glucosamine 6-phosphate <=> N-Acetylmuramic acid 6-phosphate. (R)-Lactate + N-Acetyl-D-glucosamine 6-phosphate <=> N-Acetylmuramic acid 6-phosphate + H2O (R08555, EC 4.2.1.126). Catalysed by N-acetylmuramic acid 6-phosphate etherase: SA957_0171.
* CDP-diacylglycerol <=> Phosphatidylglycerophosphate. CDP-diacylglycerol + sn-Glycerol 3-phosphate <=> CMP + Phosphatidylglycerophosphate (R01801, EC 2.7.8.5). Catalysed by CDP-diacylglycerol---glycerol-3-phosphate 3-phosphatidyltransferase: pgsA (SA957_1171).
* Phosphatidylglycerophosphate <=> Phosphatidylglycerol. Phosphatidylglycerophosphate + H2O <=> Phosphatidylglycerol + Orthophosphate (R02029, EC 3.1.3.27). Catalysed by phosphatidylglycerophosphatase: SA957_1551.
* Cardiolipin <=> Phosphatidylglycerol. 2 Phosphatidylglycerol <=> Cardiolipin + Glycerol (R07390, EC 2.7.8.-). Catalysed by cardiolipin synthase A/B: SA957_1216, SA957_1929.
* D-Glucose 6-phosphate <=> D-Glucose. ATP + D-Glucose <=> ADP + D-Glucose 6-phosphate (R00299, EC 2.7.1.2). Catalysed by glucokinase: glkA.
* D-Glucose 6-phosphate <=> D-Fructose 6-phosphate (R00771, EC 5.3.1.9). Catalysed by glucose-6-phosphate isomerase: SA957_0844.
* D-Ornithine <=> 5-Amino-2-oxopentanoic acid. D-Ornithine + 2-Oxo acid <=> 5-Amino-2-oxopentanoic acid + D-Amino acid (R02459, EC 2.6.1.21). Catalysed by D-alanine transaminase: dat.
* Glutathione <=> Cys-Gly. Glutathione + H2O <=> Cys-Gly + L-Glutamate (R00494, EC 3.4.19.13). Catalysed by gamma-glutamyltranspeptidase / glutathione hydrolase: SA957_0181.
* Cys-Gly <=> Glycine + L-Cysteine. Cys-Gly + H2O <=> L-Cysteine + Glycine (R00899, EC 3.4.11.1). Catalysed by leucyl aminopeptidase: pepA (SA957_0824).
* Glutathione <=> (5-L-Glutamyl)-L-amino acid. Glutathione + L-Amino acid <=> Cys-Gly + (5-L-Glutamyl)-L-amino acid (R01262, EC 2.3.2.2). Catalysed by gamma-glutamyltranspeptidase / glutathione hydrolase: SA957_0181.
* R-S-Glutathione <=> R-S-Cysteinylglycine. R-S-Glutathione + H2O <=> R-S-Cysteinylglycine + L-Glutamate (R03916, EC 2.3.2.2). Catalysed by gamma-glutamyltranspeptidase / glutathione hydrolase: SA957_0181.
* R-S-Cysteinylglycine <=> S-Substituted L-cysteine. R-S-Cysteinylglycine + H2O <=> S-Substituted L-cysteine + Glycine (R04951, EC 3.4.11.1). Catalysed by leucyl aminopeptidase: pepA.
* Glutathione disulfide <=> Glutathione. Hydrogen peroxide + 2 Glutathione <=> Glutathione disulfide + 2 H2O (R00274, EC 1.11.1.9). Catalysed by glutathione peroxidase: SA957_1192, SA957_2460.
* Nitroalkane <=> Nitrite. Ethylnitronate + Oxygen + Reduced FMN <=> Acetaldehyde + Nitrite + FMN + H2O (R00025, EC 1.13.12.16). Catalysed by nitronate monooxygenase: SA957_0803.
* L-Asparagine <=> L-Aspartate. L-Asparagine + H2O <=> L-Aspartate + Ammonia (R00485, EC 3.5.1.1). Catalysed by L-asparaginase: SA957_1366.
* ITP <=> IMP. ITP + H2O <=> IMP + Diphosphate (R00720, EC 3.6.1.66). Catalysed by XTP/dITP diphosphohydrolase: SA957_1037.
* ITP <=> IDP. ATP + IDP <=> ADP + ITP (R00722, EC 2.7.4.6). Catalysed by nucleoside-diphosphate kinase: ndk.
* Ethanol <=> Acetaldehyde. Ethanol + NAD+ <=> Acetaldehyde + NADH + H+ (R00754, EC 1.1.1.1). Catalysed by acetaldehyde dehydrogenase / alcohol dehydrogenase: adhE; alcohol dehydrogenase, propanol-preferring: adhA.
* D-Sorbitol <=> D-Fructose. D-Sorbitol + NAD+ <=> D-Fructose + NADH + H+ (R00875, EC 1.1.1.14). Catalysed by L-iditol 2-dehydrogenase: SA957_0221, SA957_0223.
* D-Ribose <=> D-Ribose 5-phosphate. ATP + D-Ribose <=> ADP + D-Ribose 5-phosphate (R01051, EC 2.7.1.15). Catalysed by ribokinase: SA957_0241.
* ADP-ribose <=> D-Ribose 5-phosphate. ADP-ribose + H2O <=> AMP + D-Ribose 5-phosphate (R01054, EC 3.6.1.13, 3.6.1.-). Catalysed by ADP-ribose diphosphatase: SA957_1454.
* Butanal <=> Butanoyl-CoA. Butanal + CoA + NAD+ <=> Butanoyl-CoA + NADH + H+ (R01172, EC 1.2.1.10). Catalysed by acetaldehyde dehydrogenase / alcohol dehydrogenase: adhE.
* 2-Oxosuccinamate <=> Oxaloacetate. 2-Oxosuccinamate + H2O <=> Oxaloacetate + Ammonia (R00348, EC 3.5.1.3). Catalysed by omega-amidase: SA957_1874.
* Acyl-[acyl-carrier protein] <=> trans-2,3-Dehydroacyl-[acyl-carrier protein]. Acyl-[acyl-carrier protein] + NADP+ <=> trans-2,3-Dehydroacyl-[acyl-carrier protein] + NADPH + H+ (R01404, EC 1.3.1.10). Catalysed by enoyl-[acyl-carrier protein] reductase I: fabI.
* Deoxycytidine <=> dCMP. ATP + Deoxycytidine <=> ADP + dCMP (R01666, EC 2.7.1.74). Catalysed by deoxyadenosine/deoxycytidine kinase: SA957_0511.
* (R)-S-Lactoylglutathione <=> (R)-Lactate. (R)-S-Lactoylglutathione + H2O <=> Glutathione + (R)-Lactate (R01736, EC 3.1.2.6). Catalysed by hydroxyacylglutathione hydrolase: SA957_1499.
* O-Acetyl-L-homoserine <=> L-Homoserine. Acetyl-CoA + L-Homoserine <=> CoA + O-Acetyl-L-homoserine (R01776, EC 2.3.1.31). Catalysed by homoserine O-acetyltransferase/O-succinyltransferase: SA957_0013.
* O-Acetyl-L-homoserine <=> L-Homocysteine. O-Acetyl-L-homoserine + Thiosulfate + Thioredoxin + H+ <=> L-Homocysteine + Sulfite + Thioredoxin disulfide + Acetate (R02026). Catalysed by cystathionine gamma-synthase: SA957_0330.
* Imidazole-4-acetaldehyde <=> Imidazole-4-acetate. Imidazole-4-acetaldehyde + NAD+ + H2O <=> Imidazole-4-acetate + NADH + H+ (R04065, EC 1.2.1.3). Catalysed by aldehyde dehydrogenase (NAD+): SA957_0149, SA957_1965.
* D-Mannitol 1-phosphate <=> D-Fructose 6-phosphate. D-Mannitol 1-phosphate + NAD+ <=> D-Fructose 6-phosphate + NADH + H+ (R00758, EC 1.1.1.17). Catalysed by mannitol-1-phosphate 5-dehydrogenase: SA957_1999.
* Nicotinamide-beta-riboside <=> Nicotinamide. Nicotinamide-beta-riboside + Orthophosphate <=> Nicotinamide + alpha-D-Ribose 1-phosphate (R02294, EC 2.4.2.1). Catalysed by purine-nucleoside phosphorylase: deoD1, deoD2.
* Nicotinamide D-ribonucleotide <=> NAD+. ATP + Nicotinamide D-ribonucleotide <=> Diphosphate + NAD+ (R00137, EC 2.7.7.18). Catalysed by nicotinate-nucleotide adenylyltransferase: SA957_1547.
* Deoxycytidine <=> Deoxyuridine. Deoxycytidine + H2O <=> Deoxyuridine + Ammonia (R02485, EC 3.5.4.5). Catalysed by cytidine deaminase: cdd.
* Deoxyuridine <=> dUMP. ATP + Deoxyuridine <=> ADP + dUMP (R02099, EC 2.7.1.21). Catalysed by thymidine kinase: SA957_1962.
* Deoxyuridine <=> Uracil. Deoxyuridine + Orthophosphate <=> Uracil + 2-Deoxy-D-ribose 1-phosphate (R02484, EC 2.4.2.2, 2.4.2.1). Catalysed by pyrimidine-nucleoside phosphorylase: pyn; purine-nucleoside phosphorylase: deoD1, deoD2.
* Mannitol <=> D-Mannitol 1-phosphate. Protein N(pi)-phospho-L-histidine + Mannitol <=> Protein histidine + D-Mannitol 1-phosphate (R02704, EC 2.7.1.197). Catalysed by mannitol PTS system EIIA component: SA957_1998; mannitol PTS system EIICBA or EIICB component: SA957_1996.
* beta-D-Fructose 6-phosphate <=> alpha-D-Glucose 6-phosphate. alpha-D-Glucose 6-phosphate <=> beta-D-Fructose 6-phosphate (R02740, EC 5.3.1.9). Catalysed by glucose-6-phosphate isomerase: SA957_0844.
* 2-Deoxy-D-ribose 1-phosphate <=> 2-Deoxy-D-ribose 5-phosphate (R02749, EC 5.4.2.7). Catalysed by phosphopentomutase: drm.
* 2-Deoxy-D-ribose 5-phosphate <=> D-Glyceraldehyde 3-phosphate. 2-Deoxy-D-ribose 5-phosphate <=> D-Glyceraldehyde 3-phosphate + Acetaldehyde (R01066, EC 4.1.2.4). Catalysed by deoxyribose-phosphate aldolase: deoC (SA957_0120), deoC (SA957_1980).
* 2-Deoxy-D-ribose 5-phosphate <=> Deoxyribose. 2-Deoxy-D-ribose 5-phosphate + ADP <=> Deoxyribose + ATP (R02750, EC 2.7.1.15). Catalysed by ribokinase: SA957_0241.
* 3-Oxoacyl-[acyl-carrier protein] <=> (3R)-3-Hydroxyacyl-[acyl-carrier protein]. (3R)-3-Hydroxyacyl-[acyl-carrier protein] + NADP+ <=> 3-Oxoacyl-[acyl-carrier protein] + NADPH + H+ (R02767, EC 1.1.1.100). Catalysed by 3-oxoacyl-[acyl-carrier protein] reductase: fabG, SA957_1168.
* (3R)-3-Hydroxyacyl-[acyl-carrier protein] <=> trans-2,3-Dehydroacyl-[acyl-carrier protein]. (3R)-3-Hydroxyacyl-[acyl-carrier protein] <=> trans-2,3-Dehydroacyl-[acyl-carrier protein] + H2O (R10208, EC 4.2.1.59). Catalysed by 3-hydroxyacyl-[acyl-carrier-protein] dehydratase: fabZ.
* UDP-N-acetylmuramoyl-L-alanine <=> UDP-N-acetylmuramoyl-L-alanyl-D-glutamate. ATP + UDP-N-acetylmuramoyl-L-alanine + D-Glutamate <=> ADP + Orthophosphate + UDP-N-acetylmuramoyl-L-alanyl-D-glutamate (R02783, EC 6.3.2.9). Catalysed by UDP-N-acetylmuramoylalanine--D-glutamate ligase: murD (SA957_1069).
* UDP-N-acetylmuramoyl-L-alanyl-D-glutamate <=> UDP-N-acetylmuramoyl-L-alanyl-gamma-D-glutamyl-L-lysine. ATP + UDP-N-acetylmuramoyl-L-alanyl-D-glutamate + L-Lysine <=> ADP + Orthophosphate + UDP-N-acetylmuramoyl-L-alanyl-gamma-D-glutamyl-L-lysine (R02786, EC 6.3.2.7). Catalysed by UDP-N-acetylmuramoyl-L-alanyl-D-glutamate-L-lysine ligase: murE (SA957_0903).
* UDP-N-acetylmuramoyl-L-alanyl-gamma-D-glutamyl-L-lysine <=> UDPMurNAc(oyl-L-Ala-D-gamma-Glu-L-Lys-D-Ala-D-Ala). ATP + UDP-N-acetylmuramoyl-L-alanyl-gamma-D-glutamyl-L-lysine + D-Alanyl-D-alanine <=> ADP + Orthophosphate + UDPMurNAc(oyl-L-Ala-D-gamma-Glu-L-Lys-D-Ala-D-Ala) (R04573, EC 6.3.2.10). Catalysed by UDP-N-acetylmuramoyl-tripeptide--D-alanyl-D-alanine ligase: SA957_1923.
* UDPMurNAc(oyl-L-Ala-D-gamma-Glu-L-Lys-D-Ala-D-Ala) <=> MurAc(oyl-L-Ala-D-gamma-Glu-L-Lys-D-Ala-D-Ala)-diphospho-undecaprenol. UDPMurNAc(oyl-L-Ala-D-gamma-Glu-L-Lys-D-Ala-D-Ala) + di-trans,poly-cis-Undecaprenyl phosphate <=> UMP + MurAc(oyl-L-Ala-D-gamma-Glu-L-Lys-D-Ala-D-Ala)-diphospho-undecaprenol (R05629, EC 2.7.8.13). Catalysed by phospho-N-acetylmuramoyl-pentapeptide-transferase: mraY.
* MurAc(oyl-L-Ala-D-gamma-Glu-L-Lys-D-Ala-D-Ala)-diphospho-undecaprenol <=> Undecaprenyl-diphospho-N-acetylmuramoyl-(N-acetylglucosamine)-L-alanyl-gamma-D-glutamyl-L-lysyl-D-alanyl-D-alanine. MurAc(oyl-L-Ala-D-gamma-Glu-L-Lys-D-Ala-D-Ala)-diphospho-undecaprenol + UDP-N-acetyl-alpha-D-glucosamine <=> Undecaprenyl-diphospho-N-acetylmuramoyl-(N-acetylglucosamine)-L-alanyl-gamma-D-glutamyl-L-lysyl-D-alanyl-D-alanine + UDP (R05662, EC 2.4.1.227). Catalysed by UDP-N-acetylglucosamine--N-acetylmuramyl-(pentapeptide) pyrophosphoryl-undecaprenol N-acetylglucosamine transferase: murG.
* Undecaprenyl-diphospho-N-acetylmuramoyl-(N-acetylglucosamine)-L-alanyl-gamma-D-glutamyl-L-lysyl-D-alanyl-D-alanine <=> Undecaprenyl-diphospho-N-acetylmuramoyl-(N-acetylglucosamine)-L-alanyl-D-isoglutaminyl-L-lysyl-D-alanyl-D-alanine. ATP + Undecaprenyl-diphospho-N-acetylmuramoyl-(N-acetylglucosamine)-L-alanyl-gamma-D-glutamyl-L-lysyl-D-alanyl-D-alanine + Ammonia <=> ADP + Orthophosphate + Undecaprenyl-diphospho-N-acetylmuramoyl-(N-acetylglucosamine)-L-alanyl-D-isoglutaminyl-L-lysyl-D-alanyl-D-alanine (R05030, EC 6.3.5.13). Catalysed by lipid II isoglutaminyl synthase (glutamine-hydrolysing): SA957_1815; lipid II isoglutaminyl synthase (glutamine-hydrolysing): SA957_1816.
* Undecaprenyl-diphospho-N-acetylmuramoyl-(N-acetylglucosamine)-L-alanyl-D-isoglutaminyl-L-lysyl-D-alanyl-D-alanine <=> Undecaprenyl-diphospho-N-acetylmuramoyl-(N-acetylglucosamine)-L-alanyl-D-isoglutaminyl-L-lysyl-(glycyl)-D-alanyl-D-alanine. Glycyl-tRNA(Gly) + Undecaprenyl-diphospho-N-acetylmuramoyl-(N-acetylglucosamine)-L-alanyl-D-isoglutaminyl-L-lysyl-D-alanyl-D-alanine <=> tRNA(Gly) + Undecaprenyl-diphospho-N-acetylmuramoyl-(N-acetylglucosamine)-L-alanyl-D-isoglutaminyl-L-lysyl-(glycyl)-D-alanyl-D-alanine (R08776, EC 2.3.2.16). Catalysed by peptidoglycan pentaglycine glycine transferase (the first glycine): fmhB (SA957_2092).
* Undecaprenyl-diphospho-N-acetylmuramoyl-(N-acetylglucosamine)-L-alanyl-D-isoglutaminyl-L-lysyl-(glycyl)-D-alanyl-D-alanine <=> Undecaprenyl-diphospho-N-acetylmuramoyl-(N-acetylglucosamine)-L-alanyl-D-isoglutaminyl-L-lysyl-(glycyl)3-D-alanyl-D-alanine. 2 Glycyl-tRNA(Gly) + Undecaprenyl-diphospho-N-acetylmuramoyl-(N-acetylglucosamine)-L-alanyl-D-isoglutaminyl-L-lysyl-(glycyl)-D-alanyl-D-alanine <=> 2 tRNA(Gly) + Undecaprenyl-diphospho-N-acetylmuramoyl-(N-acetylglucosamine)-L-alanyl-D-isoglutaminyl-L-lysyl-(glycyl)3-D-alanyl-D-alanine (R08777, EC 2.3.2.17). Catalysed by peptidoglycan pentaglycine glycine transferase (the second and third glycine): femA (SA957_1266).
* Undecaprenyl-diphospho-N-acetylmuramoyl-(N-acetylglucosamine)-L-alanyl-D-isoglutaminyl-L-lysyl-(glycyl)3-D-alanyl-D-alanine <=> Undecaprenyl-diphospho-N-acetylmuramoyl-(N-acetylglucosamine)-L-alanyl-D-isoglutaminyl-L-lysyl-(glycyl)5-D-alanyl-D-alanine. 2 Glycyl-tRNA(Gly) + Undecaprenyl-diphospho-N-acetylmuramoyl-(N-acetylglucosamine)-L-alanyl-D-isoglutaminyl-L-lysyl-(glycyl)3-D-alanyl-D-alanine <=> 2 tRNA(Gly) + Undecaprenyl-diphospho-N-acetylmuramoyl-(N-acetylglucosamine)-L-alanyl-D-isoglutaminyl-L-lysyl-(glycyl)5-D-alanyl-D-alanine (R08778, EC 2.3.2.18). Catalysed by peptidoglycan pentaglycine glycine transferase (the fourth and fifth glycine): femB (SA957_1267).
* XTP <=> Xanthosine 5'-phosphate. XTP + H2O <=> Xanthosine 5'-phosphate + Diphosphate (R02720, EC 3.6.1.66). Catalysed by XTP/dITP diphosphohydrolase: SA957_1037.
* Pantetheine <=> Pantetheine 4'-phosphate. ATP + Pantetheine <=> ADP + Pantetheine 4'-phosphate (R02971, EC 2.7.1.33). Catalysed by type II pantothenate kinase: coaW.
* 3-Mercaptolactate <=> Mercaptopyruvate. 3-Mercaptolactate + NAD+ <=> Mercaptopyruvate + NADH + H+ (R03104, EC 1.1.1.27). Catalysed by L-lactate dehydrogenase: ldh1, ldh2.
* UDP-N-acetylmuramoyl-L-alanine <=> UDP-N-acetylmuramate. ATP + UDP-N-acetylmuramate + L-Alanine <=> ADP + Orthophosphate + UDP-N-acetylmuramoyl-L-alanine (R03193, EC 6.3.2.8). Catalysed by UDP-N-acetylmuramate--alanine ligase: murC (SA957_1685).
* O-Acetyl-L-homoserine <=> L-Cystathionine. O-Acetyl-L-homoserine + L-Cysteine <=> L-Cystathionine + Acetate (R03217, EC 2.5.1.48). Catalysed by cystathionine gamma-synthase: SA957_0330.
* 4-Trimethylammoniobutanal <=> 4-Trimethylammoniobutanoate. 4-Trimethylammoniobutanal + NAD+ + H2O <=> 4-Trimethylammoniobutanoate + NADH + H+ (R03283, EC 1.2.1.3). Catalysed by aldehyde dehydrogenase (NAD+): SA957_0149, SA957_1965.
* 2',3'-Cyclic AMP <=> 3'-AMP. 2',3'-Cyclic AMP + H2O <=> 3'-AMP (R03537, EC 3.1.4.16). Catalysed by 2',3'-cyclic-nucleotide 2'-phosphodiesterase / 3'-nucleotidase: SA957_0127; 2',3'-cyclic-nucleotide 2'-phosphodiesterase: SA957_1176.
* 3'-AMP <=> Adenosine. 3'-AMP + H2O <=> Adenosine + Orthophosphate (R01562, EC 3.1.3.6). Catalysed by 2',3'-cyclic-nucleotide 2'-phosphodiesterase / 3'-nucleotidase: SA957_0127.
* 2',3'-Cyclic UMP <=> 3'-UMP. 2',3'-Cyclic UMP + H2O <=> 3'-UMP (R03538, EC 3.1.4.16). Catalysed by 2',3'-cyclic-nucleotide 2'-phosphodiesterase / 3'-nucleotidase: SA957_0127; 2',3'-cyclic-nucleotide 2'-phosphodiesterase: SA957_1176.
* 3'-UMP <=> Uridine. 3'-UMP + H2O <=> Uridine + Orthophosphate (R01877, EC 3.1.3.6). Catalysed by 2',3'-cyclic-nucleotide 2'-phosphodiesterase / 3'-nucleotidase: SA957_0127.
* Carbamate <=> Carbamoyl phosphate. ATP + Carbamate <=> ADP + Carbamoyl phosphate (R01395, EC 2.7.2.2, 6.3.5.5). Catalysed by carbamate kinase: SA957_1054, arcC; carbamoyl-phosphate synthase large subunit: pyrAB; carbamoyl-phosphate synthase small subunit: pyrAA.
* L-Selenocysteine <=> L-Alanine + Hydrogen selenide. L-Selenocysteine + Reduced acceptor <=> Hydrogen selenide + L-Alanine + Acceptor (R03599, EC 4.4.1.16). Catalysed by cysteine desulfurase / selenocysteine lyase: csdB (SA957_0798).
* Glutaminyl-tRNA <=> L-Glutamyl-tRNA(Gln). Glutaminyl-tRNA + L-Glutamate + Orthophosphate + ADP <=> L-Glutamyl-tRNA(Gln) + L-Glutamine + ATP + H2O (R03905, EC 6.3.5.7). Catalysed by aspartyl-tRNA(Asn)/glutamyl-tRNA(Gln) amidotransferase subunit A: gatA (SA957_1825); aspartyl-tRNA(Asn)/glutamyl-tRNA(Gln) amidotransferase subunit B: gatB (SA957_1824); aspartyl-tRNA(Asn)/glutamyl-tRNA(Gln) amidotransferase subunit C: gatC (SA957_1826).
* L-Glutamyl-tRNA(Gln) <=> L-Glutamate. ATP + L-Glutamate + tRNA(Gln) <=> AMP + Diphosphate + L-Glutamyl-tRNA(Gln) (R03651, EC 6.1.1.24). Catalysed by nondiscriminating glutamyl-tRNA synthetase: gltX.
* 2',3'-Cyclic CMP <=> 3'-CMP. 2',3'-Cyclic CMP + H2O <=> 3'-CMP (R03929, EC 3.1.4.16). Catalysed by 2',3'-cyclic-nucleotide 2'-phosphodiesterase / 3'-nucleotidase: SA957_0127; 2',3'-cyclic-nucleotide 2'-phosphodiesterase: SA957_1176.
* 3'-CMP <=> Cytidine. 3'-CMP + H2O <=> Cytidine + Orthophosphate (R02370, EC 3.1.3.6). Catalysed by 2',3'-cyclic-nucleotide 2'-phosphodiesterase / 3'-nucleotidase: SA957_0127.
* O-1-Alk-1-enyl-2-acyl-sn-glycero-3-phosphoethanolamine <=> 1-Alkenyl-2-acylglycerol. O-1-Alk-1-enyl-2-acyl-sn-glycero-3-phosphoethanolamine + H2O <=> 1-Alkenyl-2-acylglycerol + Ethanolamine phosphate (R07381, EC 3.1.4.3). Catalysed by phospholipase C: hlb.
* 5-Hydroxyindoleacetaldehyde <=> 5-Hydroxyindoleacetate. 5-Hydroxyindoleacetaldehyde + NAD+ + H2O <=> 5-Hydroxyindoleacetate + H+ + NADH (R04903, EC 1.2.1.3). Catalysed by aldehyde dehydrogenase (NAD+): SA957_0149, SA957_1965.
* 5-Hydroxykynurenamine <=> 5-Hydroxykynurenine. 5-Hydroxykynurenamine + CO2 <=> 5-Hydroxykynurenine (R04909, EC 4.1.1.28). Catalysed by aromatic-L-amino-acid/L-tryptophan decarboxylase: SA957_0062.
* L-Selenocysteine <=> L-Selenocystathionine. O-Phosphorylhomoserine + L-Selenocysteine <=> L-Selenocystathionine + Orthophosphate (R04944, EC 2.5.1.48). Catalysed by cystathionine gamma-synthase: SA957_0330.
* L-Selenocystathionine <=> Selenohomocysteine. L-Selenocystathionine + H2O <=> Selenohomocysteine + Ammonia + Pyruvate (R04941, EC 4.4.1.13). Catalysed by cysteine-S-conjugate beta-lyase: SA957_0329.
* Selenohomocysteine <=> L-Selenomethionine. Selenohomocysteine + 5-Methyltetrahydropteroyltri-L-glutamate <=> L-Selenomethionine + Tetrahydropteroyltri-L-glutamate (R09365, EC 2.1.1.13, 2.1.1.14). Catalysed by 5-methyltetrahydropteroyltriglutamate--homocysteine methyltransferase: metE; methionine synthase / methylenetetrahydrofolate reductase (NADH): SA957_0328.
* L-Selenomethionine <=> Selenomethionyl-tRNA(Met). ATP + L-Selenomethionine + tRNA(Met) <=> AMP + Diphosphate + Selenomethionyl-tRNA(Met) (R04773, EC 6.1.1.10). Catalysed by methionyl-tRNA synthetase: metG (SA957_0443).
* L-Selenocysteine <=> L-Selenocystathionine. O-Succinyl-L-homoserine + L-Selenocysteine <=> L-Selenocystathionine + Succinate (R04946, EC 2.5.1.48). Catalysed by cystathionine gamma-synthase: SA957_0330.
* 2',3'-Cyclic GMP <=> Guanosine 3'-phosphate. 2',3'-Cyclic GMP + H2O <=> Guanosine 3'-phosphate (R05135, EC 3.1.4.16). Catalysed by 2',3'-cyclic-nucleotide 2'-phosphodiesterase / 3'-nucleotidase: SA957_0127; 2',3'-cyclic-nucleotide 2'-phosphodiesterase: SA957_1176.
* Guanosine 3'-phosphate <=> Guanosine. Guanosine 3'-phosphate + H2O <=> Guanosine + Orthophosphate (R02148, EC 3.1.3.6). Catalysed by 2',3'-cyclic-nucleotide 2'-phosphodiesterase / 3'-nucleotidase: SA957_0127.
* trans-3-Chloroacrylic acid <=> trans-3-Chloroallyl aldehyde. trans-3-Chloroallyl aldehyde + H2O <=> trans-3-Chloroacrylic acid + 2 H+ (R05237, EC 1.2.1.3). Catalysed by aldehyde dehydrogenase (NAD+): SA957_0149, SA957_1965.
* trans-3-Chloroallyl aldehyde <=> trans-3-Chloro-2-propene-1-ol. trans-3-Chloro-2-propene-1-ol + NAD+ <=> trans-3-Chloroallyl aldehyde + NADH + H+ (R05233, EC 1.1.1.1). Catalysed by acetaldehyde dehydrogenase / alcohol dehydrogenase: adhE; alcohol dehydrogenase, propanol-preferring: adhA.
* cis-3-Chloroacrylic acid <=> cis-3-Chloroallyl aldehyde. cis-3-Chloroallyl aldehyde + H2O <=> cis-3-Chloroacrylic acid + 2 H+ (R05238, EC 1.2.1.3). Catalysed by aldehyde dehydrogenase (NAD+): SA957_0149, SA957_1965.
* cis-3-Chloroallyl aldehyde <=> cis-3-Chloro-2-propene-1-ol. cis-3-Chloro-2-propene-1-ol + NAD+ <=> cis-3-Chloroallyl aldehyde + NADH + H+ (R05234, EC 1.1.1.1). Catalysed by acetaldehyde dehydrogenase / alcohol dehydrogenase: adhE; alcohol dehydrogenase, propanol-preferring: adhA.
* Chloroacetic acid <=> Chloroacetaldehyde. Chloroacetaldehyde + NAD+ + H2O <=> Chloroacetic acid + NADH + H+ (R05286, EC 1.2.1.3). Catalysed by aldehyde dehydrogenase (NAD+): SA957_0149, SA957_1965.
* 4-Chlorocatechol <=> 5-Chloro-2-hydroxymuconic semialdehyde. 4-Chlorocatechol + Oxygen <=> 5-Chloro-2-hydroxymuconic semialdehyde (R05406, EC 1.13.11.2). Catalysed by catechol 2,3-dioxygenase: SA957_1080, SA957_2359.
* L-Allothreonine <=> Glycine. L-Allothreonine <=> Glycine + Acetaldehyde (R06171, EC 4.1.2.48). Catalysed by threonine aldolase: SA957_1214.
* (R)-Lipoate <=> Lipoyl-AMP. ATP + (R)-Lipoate <=> Diphosphate + Lipoyl-AMP (R07770, EC 6.3.1.20). Catalysed by lipoate---protein ligase: SA957_0300, SA957_0912.
* (S)-2-Aminobutanoate <=> 2-Oxobutanoate. (S)-2-Aminobutanoate + 2-Oxoglutarate <=> 2-Oxobutanoate + L-Glutamate (R10991, EC 2.6.1.42). Catalysed by branched-chain amino acid aminotransferase: SA957_0509.
* (R)-Lipoate <=> Enzyme N6-(lipoyl)lysine. ATP + (R)-Lipoate + [Lipoyl-carrier protein]-L-lysine <=> Protein N6-(lipoyl)lysine + AMP + Diphosphate (R11143, EC 6.3.1.20). Catalysed by lipoate---protein ligase: SA957_0300, SA957_0912.
* Acyl-[acyl-carrier protein] <=> Acyl phosphate. Acyl-[acyl-carrier protein] + Orthophosphate <=> Acyl phosphate + Acyl-carrier protein (R12240, EC 2.3.1.274). Catalysed by phosphate acyltransferase: SA957_1117.
* (R)-Lipoate <=> Lipoylprotein. ATP + (R)-Lipoate + Glycine cleavage system H <=> Lipoylprotein + AMP + Diphosphate (R12433, EC 6.3.1.20). Catalysed by lipoate---protein ligase: SA957_0300, SA957_0912.
* Dihydrolipoate <=> Dihydrolipoyl-AMP. ATP + Dihydrolipoate <=> Dihydrolipoyl-AMP + Diphosphate (R12434). Catalysed by lipoate---protein ligase: SA957_0300, SA957_0912.
* Acyl-[acyl-carrier protein] + Malonyl-[acyl-carrier protein] <=> 3-Oxoacyl-[acyl-carrier protein] + CO2 + Acyl-carrier protein (R02768, EC 2.3.1.179). Catalysed by 3-oxoacyl-[acyl-carrier-protein] synthase II: fabF.

## Other genes on the map
* atpB (SA957_1952): ATP synthase subunit a [K02108]
* atpF (SA957_1950): putative ATP synthase subunit b [K02109]
* atpE (SA957_1951): ATP synthase subunit c [K02110]
* atpA (SA957_1948): ATP synthase alpha chain [K02111; EC 7.1.2.2, 7.2.2.1]
* atpD (SA957_1946): ATP synthase beta chain [K02112; EC 7.1.2.2, 7.2.2.1]
* atpH (SA957_1949): putative ATP synthase delta chain [K02113]
* atpC (SA957_1945): ATP synthase epsilon chain [K02114]
* atpG (SA957_1947): ATP synthase gamma chain [K02115]
* mecA (SA957_0040): Penicillin-binding protein PBP2a, methicillin resistance determinant MecA, transpeptidase [K02545; EC 3.4.16.4]
* SA957_0525: putative glucosamine-6-phosphate isomerase [K02564; EC 3.5.99.6]
* SA957_0823: putative pyridine nucleotide-disulfide oxidoreductase [K03885; EC 1.6.5.9]
* SA957_1798: putative transglycosylase [K04478; EC 2.4.99.28]
* pbp2 (SA957_1340): penicillin-binding protein 2 [K05366; EC 2.4.99.28, 3.4.16.4]
* pbp4 (SA957_0598): penicillin-binding protein 4 [K07258; EC 3.4.16.4]
* SA957_2398: putative aminotransferase [K08969; EC 2.6.1.117]
* SA957_1675: putative transglycosylase [K12551; EC 2.4.99.28]
* pbpA (SA957_1067): penicillin-binding protein 1 [K12552; EC 3.4.-.-]
* pbpF (SA957_1506): penicillin-binding protein PBP2B [K12553; EC 3.4.-.-]
* saeQ (SA957_0662): thiosulfate dehydrogenase (quinone) large subunit [K16937; EC 1.8.5.2]
* SA957_0850: fumarylacetoacetate (FAA) hydrolase family protein [K29029; EC 5.3.2.2]

This pathway is Metabolic pathways - Staphylococcus aureus subsp. aureus SA957 (CA-MRSA).
KEGG pathway sauu01100

## Modules complete in this genome
* Valine/isoleucine biosynthesis, pyruvate => valine / 2-oxobutanoate => isoleucine (M00019)
* Cysteine biosynthesis, serine => cysteine (M00021)
* Shikimate pathway, phosphoenolpyruvate + erythrose-4P => chorismate (M00022)
* Tryptophan biosynthesis, chorismate => tryptophan (M00023)
* Riboflavin biosynthesis, plants and bacteria, GTP => riboflavin/FMN/FAD (M00125)
* Tetrahydrofolate biosynthesis, GTP => THF (M00126)
* C10-C20 isoprenoid biosynthesis, bacteria (M00364)
* De novo purine biosynthesis, PRPP + glutamine => IMP (M00048)
* Adenine ribonucleotide biosynthesis, IMP => ADP,ATP (M00049)
* Guanine ribonucleotide biosynthesis, IMP => GDP,GTP (M00050)
* Pyrimidine ribonucleotide biosynthesis, UMP => UDP/UTP,CDP/CTP (M00052)
* Deoxyribonucleotide biosynthesis, ADP/GDP/CDP/UDP => dATP/dGTP/dCTP/dUTP (M00053)
* beta-Oxidation, acyl-CoA synthesis (M00086)
* C1-unit interconversion, prokaryotes (M00140)
* Formaldehyde assimilation, ribulose monophosphate pathway (M00345)
* Histidine degradation, histidine => N-formiminoglutamate => glutamate (M00045)
* Citrate cycle, first carbon oxidation, oxaloacetate => 2-oxoglutarate (M00010)
* Citrate cycle, second carbon oxidation, 2-oxoglutarate => oxaloacetate (M00011)
* Glycolysis, core module involving three-carbon compounds (M00002)
* Gluconeogenesis, oxaloacetate => fructose-6P (M00003)
* Pentose phosphate pathway (Pentose phosphate cycle) (M00004)
* PRPP biosynthesis, ribose-5P => PRPP (M00005)
* Pentose phosphate pathway, oxidative phase, glucose-6P => ribulose-5P (M00006)
* Glycolysis (Embden-Meyerhof pathway), glucose => pyruvate (M00001)
* Menaquinone biosynthesis, chorismate (+ polyprenyl-PP) => menaquinol (M00116)
* Pantothenate biosynthesis, valine/L-aspartate => pantothenate (M00119)
* Pentose phosphate pathway, non-oxidative phase, fructose-6P => ribose-5P (M00007)
* Citrate cycle (TCA cycle, Krebs cycle) (M00009)
* Methionine biosynthesis, aspartate => homoserine => methionine (M00017)
* Threonine biosynthesis, aspartate => homoserine => threonine (M00018)
* Coenzyme A biosynthesis, pantothenate => CoA (M00120)
* Biotin biosynthesis, pimeloyl-ACP/CoA => biotin (M00123)
* UDP-Glc biosynthesis, Glc => UDP-Glc (M00549)
* Betaine biosynthesis, choline => betaine (M00555)
* Glycine cleavage system (M00621)
* Cytochrome aa3-600 menaquinol oxidase (M00416)
* Isoleucine biosynthesis, threonine => 2-oxobutanoate => isoleucine (M00570)
* F-type ATPase, prokaryotes and chloroplasts (M00157)
* Biotin biosynthesis, BioW pathway, pimelate => pimeloyl-CoA => biotin (M00577)
* Phosphate acetyltransferase-acetate kinase pathway, acetyl-CoA => acetate (M00579)
* Pentose phosphate pathway, archaea, fructose-6P => ribose-5P (M00580)
* Leucine biosynthesis, 2-oxoisovalerate => 2-oxoisocaproate (M00432)
* Fatty acid biosynthesis, initiation (M00082)
* Fatty acid biosynthesis, elongation (M00083)
* Pyruvate oxidation, pyruvate => acetyl-CoA (M00307)
* Arginine biosynthesis, ornithine => arginine (M00844)
* Staphyloferrin B biosynthesis, L-serine => staphyloferrin B (M00875)
* Staphyloferrin A biosynthesis, L-ornithine => staphyloferrin A (M00876)
* Lipoic acid biosynthesis, animals and bacteria, octanoyl-ACP => dihydrolipoyl-H => dihydrolipoyl-E2 (M00883)
* Molybdenum cofactor biosynthesis, GTP => molybdenum cofactor (M00880)
* UDP-L-FucNAc biosynthesis, UDP-GlcNAc => UDP-L-FucNAc (M00923)
* Staphylopine biosynthesis, L-histidine => staphylopine (M00949)
* Proline degradation, proline => glutamate (M00970)
* Proline metabolism (M00972)
* Heme biosynthesis, bacteria, glutamyl-tRNA => coproporphyrin III => heme (M00926)
* UDP-GlcNAc biosynthesis, prokaryotes, Fru-6P => UDP-GlcNAc (M00909)
* Pyridoxal phosphate biosynthesis, R5P + glyceraldehyde-3P + glutamine => pyridoxal-P (M00916)
* Thiamine salvage pathway, HMP/HET => TMP (M00899)
* UDP-MurNAc biosynthesis, Fru-6P => UDP-MurNAc (M00995)
* PreQ1 biosynthesis, GTP => 7-Aminomethyl-7-deazaguanine (M00988)
* UDP-ManNAcA biosynthesis, UDP-GlcNAc => UDP-ManNAcA (M01014)
* Staphyloxanthin biosynthesis, bacteria, farnesyl-PP => staphyloxanthin (M01038)

## Related pathways
* Glycolysis / Gluconeogenesis; Citrate cycle (TCA cycle); Pentose phosphate pathway; Pentose and glucuronate interconversions; Fructose and mannose metabolism; Galactose metabolism; Ascorbate and aldarate metabolism; Fatty acid biosynthesis; Fatty acid degradation; Ubiquinone and other terpenoid-quinone biosynthesis; Oxidative phosphorylation; Arginine biosynthesis; Purine metabolism; Pyrimidine metabolism; Alanine, aspartate and glutamate metabolism; Glycine, serine and threonine metabolism; Monobactam biosynthesis; Cysteine and methionine metabolism; Valine, leucine and isoleucine degradation; Valine, leucine and isoleucine biosynthesis; Lysine biosynthesis; Lysine degradation; Arginine and proline metabolism; Histidine metabolism; Tyrosine metabolism; Phenylalanine metabolism; Benzoate degradation; Tryptophan metabolism; Phenylalanine, tyrosine and tryptophan biosynthesis; Novobiocin biosynthesis; beta-Alanine metabolism; Taurine and hypotaurine metabolism; Selenocompound metabolism; Cyanoamino acid metabolism; D-Amino acid metabolism; Glutathione metabolism; Starch and sucrose metabolism; Amino sugar and nucleotide sugar metabolism; Streptomycin biosynthesis; O-Antigen nucleotide sugar biosynthesis; O-Antigen repeat unit biosynthesis; Exopolysaccharide biosynthesis; Peptidoglycan biosynthesis; Teichoic acid biosynthesis; Glycerolipid metabolism; Inositol phosphate metabolism; Glycerophospholipid metabolism; alpha-Linolenic acid metabolism; Pyruvate metabolism; Xylene degradation; Chloroalkane and chloroalkene degradation; Naphthalene degradation; Glyoxylate and dicarboxylate metabolism; Propanoate metabolism; Styrene degradation; Butanoate metabolism; C5-Branched dibasic acid metabolism; One carbon pool by folate; Methane metabolism; Carbon fixation by Calvin cycle; Other carbon fixation pathways; Thiamine metabolism; Riboflavin metabolism; Vitamin B6 metabolism; Nicotinate and nicotinamide metabolism; Pantothenate and CoA biosynthesis; Biotin metabolism; Lipoic acid metabolism; Folate biosynthesis; Porphyrin metabolism; Terpenoid backbone biosynthesis; Carotenoid biosynthesis; Pinene, camphor and geraniol degradation; Nitrogen metabolism; Sulfur metabolism; Biosynthesis of various other secondary metabolites; Biosynthesis of various antibiotics; Biosynthesis of various plant secondary metabolites
